One subsystem of 2_Group2_ENRICHMENT (AuReMe/MeneVal), a genome-scale metabolic model of an organism or community that the file does not name: 3 reactions and 4 genes.
The model file names no subsystems; reactions are grouped by the subsystem or pathway that their identifiers have in BiGG, VMH, KEGG or MetaCyc, so a group may be only a fragment of its pathway.

1. Glucose-6-phosphate 1-dehydrogenase
   D-glucopyranose 6-phosphate + NADP+ → NADPH + H+ + 6-phospho D-glucono-1,5-lactone  (cytosol)
   Genes: c2265

2. 6-Phospho-D-glucono-1,5-lactone lactonohydrolase
   6-phospho D-glucono-1,5-lactone + H2O → D-gluconate 6-phosphate + H+  (cytosol)
   Genes: (c4640) or (c0844)

3. 6-phosphogluconate dehydrogenase, decarboxylating
   D-gluconate 6-phosphate + NADP+ → CO2 + D-ribulose 5-phosphate + NADPH  (cytosol)
   Genes: c2556

Subsystem: pentose phosphate pathway (oxidative branch) I